A KEGG organism pathway
Organism: Citrobacter sp. CRE-46 (Prokaryotes > Bacteria > Enterobacteria > Citrobacter)
Projected from a reference pathway through KEGG orthologs, so not all of it need apply to this organism.
Only part of this genome's gene assignments is listed here.

## Genes
  pfkA (AN232_03395): 6-phosphofructokinase [K00850; EC 2.7.1.11]
  ppk1 (AN232_11250): polyphosphate kinase 1 [K00937; EC 2.7.4.1]
  pnp (AN232_07470): polyribonucleotide nucleotidyltransferase [K00962; EC 2.7.7.8]
  AN232_25750: polynucleotide adenylyltransferase [K00970; EC 2.7.7.19]
  AN232_09525: phosphopyruvate hydratase [K01689; EC 4.2.1.11]
  rho (AN232_04085): transcription termination factor Rho [K03628]
  AN232_03920: DNA helicase RecQ [K03654; EC 5.6.2.4]
  AN232_04100: ATP-dependent RNA helicase RhlB [K03732; EC 5.6.2.7]
  groL (AN232_01820): chaperonin GroEL [K04077; EC 5.6.1.7]
  groL (AN232_29440): chaperonin GroEL [K04077; EC 5.6.1.7]
  AN232_07480: DEAD/DEAH family ATP-dependent RNA helicase [K05592; EC 5.6.2.7]
  AN232_20230: ribonuclease E [K08300; EC 3.1.26.12]
  AN232_22340: ATP-dependent RNA helicase RhlE [K11927; EC 5.6.2.7]
  AN232_01625: ribonuclease R [K12573; EC 3.1.13.1]

The pathway described above: RNA degradation - Citrobacter sp. CRE-46
KEGG pathway cie03018
Class: Genetic Information Processing > Folding, sorting and degradation
